A KEGG organism pathway
Organism: Anaeromyxobacter dehalogenans 2CP-C (Prokaryotes > Bacteria > Myxococcota > Anaeromyxobacter)
Derived from the reference map by orthology, which does not show that the pathway is active here.

## Reactions
L-Asparagine => L-Aspartate. L-Asparagine + H2O <=> L-Aspartate + Ammonia (R00485, EC 3.5.1.1). Catalysed by L-asparaginase: Adeh_2142; L-asparaginase / beta-aspartyl-peptidase: Adeh_2366.
3-Cyano-L-alanine => gamma-Glutamyl-beta-cyanoalanine. 3-Cyano-L-alanine + L-Glutamate <=> gamma-Glutamyl-beta-cyanoalanine + H2O (R03970, EC 2.3.2.2). Catalysed by gamma-glutamyltranspeptidase / glutathione hydrolase: Adeh_3957.
3-Aminopropiononitrile => gamma-Glutamyl-beta-aminopropiononitrile. 3-Aminopropiononitrile + L-Glutamate <=> gamma-Glutamyl-beta-aminopropiononitrile + H2O (R03971, EC 2.3.2.2). Catalysed by gamma-glutamyltranspeptidase / glutathione hydrolase: Adeh_3957.
Glycine <=> L-Serine. 5,10-Methylenetetrahydrofolate + Glycine + H2O <=> Tetrahydrofolate + L-Serine (R00945, EC 2.1.2.1). Catalysed by glycine hydroxymethyltransferase: Adeh_2744.

Name of this pathway: Cyanoamino acid metabolism - Anaeromyxobacter dehalogenans 2CP-C
KEGG pathway ade00460
Class: Metabolism > Metabolism of other amino acids
